De Novo Triacylglycerol Biosynthesis TG(i-24:0/18:0/i-18:0) (SMP0108089, PW109130)

Organism: Rattus norvegicus
Category: Metabolic

Summary
A triglyceride (TG, triacylglycerol, TAG, or triacylglyceride) is an ester derived from glycerol and three fatty acids. Triglycerides are the main constituents of body fat in humans and other animals, as well as vegetable fat. They are also present in the blood to enable the bidirectional transference of adipose fat and blood glucose from the liver, and are a major component of human skin oils (Wikipedia). De novo biosynthesis of triglycerides is also known as the phosphatidic acid pathway, and it is mainly associated with the liver and adipose tissue. All membrane-localized enzymes are coloured dark green in the image. First, dihydroxyacetone phosphate (or glycerone phosphate) from glycolysis is used by the cytosolic enzyme glycerol-3-phosphate dehydrogenase [NAD(+)] to synthesize sn-glycerol 3-phosphate. Second, the mitochondrial outer membrane enzyme glycerol-3-phosphate acyltransferase esterifies an acyl-group to the sn-1 position of sn-glycerol 3-phosphate to form 1-acyl-sn-glycerol 3-phosphate (lysophosphatidic acid or LPA). The next three steps are localized to the endoplasmic reticulum membrane. The enzyme 1-acyl-sn-glycerol-3-phosphate acyltransferase converts LPA into phosphatidic acid (1,2-diacyl-sn-glycerol 3-phosphate) by esterifying an acyl-group to the sn-2 position of the glycerol backbone. Next, magnesium-dependent phosphatidate phosphatase catalyzes the conversion of phosphatidic acid into diacylglycerol. Last, the enzyme diacylglycerol O-acyltransferase synthesizes triacylglycerol from diacylglycerol and a fatty acyl-CoA.

Reactions and transport
1. NADH + Dihydroxyacetone phosphate + Hydrogen Ion => NAD + Glycerol 3-phosphate; catalysed by Glycerol-3-phosphate dehydrogenase [NAD(+)], cytoplasmic (Gpd1l)
2. Isotetracosanoyl-CoA + Glycerol 3-phosphate => Coenzyme A + LPA(i-24:0/0:0); catalysed by Glycerol-3-phosphate acyltransferase 2, mitochondrial (Gpat2)
3. Transport: LPA(i-24:0/0:0) [Mitochondrial Outer Membrane] => LPA(i-24:0/0:0) [Endoplasmic Reticulum Membrane]
4. Stearoyl-CoA + LPA(i-24:0/0:0) => Coenzyme A + PA(i-24:0/18:0); catalysed by 1-acylglycerol-3-phosphate O-acyltransferase 1
5. Water + PA(i-24:0/18:0) => DG(i-24:0/18:0/0:0) + Phosphate; catalysed by Lipin 2
6. DG(i-24:0/18:0/0:0) + Isooctadecanoyl-CoA => Coenzyme A + TG(i-24:0/18:0/i-18:0); catalysed by Diacylglycerol O-acyltransferase (Dgat1)

Linked pathways
Glycolysis via Dihydroxyacetone phosphate

Proteins
Glycerol-3-phosphate dehydrogenase [NAD(+)] (Gpd1l, D3ZAP9); Glycerol-3-phosphate acyltransferase 2, mitochondrial (Gpat2, D3ZI76); 1-acylglycerol-3-phosphate O-acyltransferase 1; Lipin 2; Diacylglycerol O-acyltransferase 1 (Dgat1, Q9ERM3)

Metabolites
Coenzyme A; DG(i-24:0/18:0/0:0); Dihydroxyacetone phosphate; Glycerol 3-phosphate; Hydrogen Ion; Isooctadecanoyl-CoA; Isotetracosanoyl-CoA; LPA(i-24:0/0:0); NAD; NADH; PA(i-24:0/18:0); Phosphate; Stearoyl-CoA; TG(i-24:0/18:0/i-18:0); Water